KBase model GCF_000024025.1: Exchange and demand reactions
Organism: Catenulispora acidiphila DSM 44928
101 reactions.

Boundary reactions, extracellular space, leaves the system: Gly-Gln; Amylotriose; BET; Gly-Cys; L-Aspartate; GABA; D-Mannitol; Sulfoacetate; hexanesulfonate; Gly-Met; Taurine; Spermidine; Maltohexaose; L-Cysteate; gly-asp-L; Vitamin B12; N-Acetyl-D-glucosamine; Fumarate; Gly-Phe; Ornithine; Thyminose; Glycerol-3-phosphate; Isethionate; Thiamin; Sorbitol; Hg2+; Sucrose; Maltose; Nitrite; MOPS; Ala-His; Ursin; Cys-Gly; H2S2O3; L-Malate; Ala-Gln; L-Valine; Cd2+; Cbl; L-alanylglycine; Ala-Leu; L-Glutamate; GLUM; L-Arabinose; Pb; Arsenate; CO2; Succinate; Vitamin B12r; L-Arginine; Gly-Tyr; Galactose; ala-L-asp-L; Gly-Leu; methanesulfonate; ala-L-glu-L; L-Lysine; Nitrate; gly-glu-L; met-L-ala-L; Xylose; L-Leucine; 4-Hydroxy-benzylalcohol; D-Ribose; Arsenite; gly-pro-L; Glycerol; PPi; Putrescine; TRHL; L-Proline; ethanesulfonate; Salicin; L-Isoleucine; Dulcose; D-Mannose; HYXN; butanesulfonate; ala-L-Thr-L; gly-asn-L; D-Fructose.

Boundary reactions, extracellular space, both ways: Ni2+; Ca2+; O2; H+; Sulfate; Mn2+; Cl-; fe3; K+; Co2+; Phosphate; Cu2+; Zn2+; Mg; D-Glucose; NH3; Na+; H2O.

Boundary reactions, cytosol, leaves the system: Biomass; S-Adenosyl-4-methylthio-2-oxobutanoate.